gluconeogenesis I in an organism or community that the file does not name
Subsystem of ectocyc_23_juillet_correct_with_REVERSE (sthiele/pyasp), a genome-scale metabolic model of an organism or community that the file does not name. It holds 3 reactions.
The model file names no subsystems; reactions are grouped by the subsystem or pathway that their identifiers have in BiGG, VMH, KEGG or MetaCyc, so a group may be only a fragment of its pathway.

reaction | equation | compartment | EC | gene rule | PMID
(S)-Malate:NADP+ oxidoreductase(oxaloacetate-decarboxylating) | (S)-malate: C4H4O5 + NADP+: C21H25N7O17P3 => NADPH: C21H26N7O17P3 + CO2: CO2 + pyruvate: C3H3O3 | CCO-CYTOSOL | - | - | -
ATP:pyruvate,water phosphotransferase | H2O: H2O + pyruvate: C3H3O3 + ATP: C10H12N5O13P3 => 2 H+: H + phosphate: HO4P + phosphoenolpyruvate: C3H2O6P + AMP: C10H12N5O7P | CCO-CYTOSOL | - | - | -
ATP:oxaloacetate carboxy-lyase (transphosphorylating) | oxaloacetate: C4H2O5 + ATP: C10H12N5O13P3 => CO2: CO2 + phosphoenolpyruvate: C3H2O6P + ADP: C10H12N5O10P2 | CCO-CYTOSOL | - | - | -